EMBL GEMs Scardovia wiggsiae F0424: Cysteine Metabolism
Organism: Scardovia wiggsiae F0424
7 reactions and 5 genes.
The model file names no subsystems; reactions are grouped by the subsystem or pathway that their identifiers have in BiGG, VMH, KEGG or MetaCyc, so a group may be only a fragment of its pathway.

reaction | equation | compartment | EC | gene rule | PMID
AMPTASECG: Alanyl aminopeptidase (cys-gly) | Cys-Gly + H2O => L-Cysteine + Glycine | cytosol | 3.4.13.18 | WP_007147603.1 | -
AHSERL4: Cysteine synthase  Thiosulfate | O-Acetyl-L-serine + Reduced thioredoxin + Thiosulfate <=> Acetate + L-Cysteine + H+ + Sulfite + Oxidized thioredoxin | cytosol | 2.5.1.47, 2.5.1.49, 4.2.99.8 | WP_007147946.1 | -
SADT2: Sulfate adenyltransferase | ATP + GTP + H2O + Sulfate => Adenosine 5'-phosphosulfate + GDP + Phosphate + Diphosphate | cytosol | 2.7.7.4 | tuf [WP_007147726_1] | -
SERAT: Serine O-acetyltransferase | Acetyl-CoA + L-Serine <=> O-Acetyl-L-serine + Coenzyme A | cytosol | 2.3.1.30 | WP_017147593.1 | -
CYSS: Cysteine synthase | O-Acetyl-L-serine + Hydrogen sulfide => Acetate + L-Cysteine + H+ | cytosol | 2.5.1.65 | WP_007147946.1 | -
CYSS_2: Cysteine synthase | O-Acetyl-L-serine + Hydrogen sulfide => Acetate + L-Cysteine | cytosol | 2.5.1.47, 2.5.1.65 | WP_007147946.1 | -
SLCYSS: O-acetyl-L-serine sulfhydrylase | O-Acetyl-L-serine + Thiosulfate => Acetate + S-Sulfo-L-cysteine | cytosol | 2.5.1.47 | WP_007147946.1 or WP_029246401.1 | -